AGORA2 Bacteroides vulgatus ERR1022458: Biotin metabolism
Organism: Bacteroides vulgatus ERR1022458
5 reactions and 6 genes.

reaction | equation | compartment | EC | gene rule | PMID
AOXSr: 8-amino-7-oxononanoate synthase | L-alanine + H+ + Pimeloyl-CoA ⇌ 8-Amino-7-oxononanoate + CO2 + CoA | cytosol | 2.3.1.47 | ERR1022458.contigs.RAST.CDS.4266 | -
AMAOTr: adenosylmethionine-8-amino-7-oxononanoate transaminase | 8-Amino-7-oxononanoate + S-Adenosyl-L-methionine ⇌ S-Adenosyl-4-methylthio-2-oxobutanoate + 7,8-Diaminononanoate | cytosol | 2.6.1.62 | ERR1022458.contigs.RAST.CDS.4267 | -
DBTS: dethiobiotin synthase | ATP + CO2 + 7,8-Diaminononanoate → ADP + Dethiobiotin + 3 H+ + phosphate | cytosol | 6.3.3.3 | ERR1022458.contigs.RAST.CDS.4263 | -
BTS4: Biotin synthase | S-Adenosyl-L-methionine + Dethiobiotin + Sulfur → Biotin + 5-Deoxyadenosine + H+ + L-methionine | cytosol | 2.8.1.6 | ERR1022458.contigs.RAST.CDS.4268 | -
BTNCLi: biotin-carboxyl-carrier-protein:carbon-dioxide ligase (ADP-forming) | Holocarboxylase (biotin covalent bound to Lys residue of apoC) + ATP + Bicarbonate → ADP + Carboxybiotin-carboxyl-carrier protein + H+ + phosphate | cytosol | - | unknown genes and (ERR1022458.contigs.RAST.CDS.793 or ERR1022458.contigs.RAST.CDS.157) and unknown gene | -

Genes: ERR1022458.contigs.RAST.CDS.4267, ERR1022458.contigs.RAST.CDS.4266, ERR1022458.contigs.RAST.CDS.793, ERR1022458.contigs.RAST.CDS.157, ERR1022458.contigs.RAST.CDS.4268, ERR1022458.contigs.RAST.CDS.4263